De Novo Triacylglycerol Biosynthesis TG(15:0/20:4(5Z,8Z,11Z,14Z)/20:4(5Z,8Z,11Z,14Z)) (SMP0095939, PW096962)

Organism: Drosophila melanogaster
Category: Metabolic

Description
A triglyceride (TG, triacylglycerol, TAG, or triacylglyceride) is an ester derived from glycerol and three fatty acids. Triglycerides are the main constituents of body fat in humans and other animals, as well as vegetable fat (Wikipedia). De novo biosynthesis of triglycerides is also known as the phosphatidic acid pathway. All membrane-localized enzymes are coloured dark green in the image. First, dihydroxyacetone phosphate (or glycerone phosphate) from glycolysis is used by the cytoplasmic enzyme glycerol-3-phosphate dehydrogenase [NAD(+)] to synthesize sn-glycerol 3-phosphate. Second, the mitochondrial outer membrane enzyme glycerol-3-phosphate acyltransferase esterifies an acyl-group to the sn-1 position of sn-glycerol 3-phosphate to form 1-acyl-sn-glycerol 3-phosphate (lysophosphatidic acid or LPA). The next three steps are localized to the endoplasmic reticulum membrane. The enzyme 1-acyl-sn-glycerol-3-phosphate acyltransferase converts LPA into phosphatidic acid (1,2-diacyl-sn-glycerol 3-phosphate) by esterifying an acyl-group to the sn-2 position of the glycerol backbone. Next, phosphatidate phosphatase catalyzes the conversion of phosphatidic acid into diacylglycerol. Last, the enzyme diacylglycerol O-acyltransferase synthesizes triacylglycerol from diacylglycerol and a fatty acyl-CoA.

Proteins
Putative phosphatidate phosphatase (wun, Q9V576); BcDNA.GH07066 (mino, Q9Y137); O-acyltransferase (CG8112, Q8MYW9); 1-acyl-sn-glycerol-3-phosphate acyltransferase (Agpat1, Q9VYJ4); Glycerol-3-phosphate dehydrogenase [NAD(+)], cytoplasmic (Gpdh, Q9VML0)

Metabolites
Arachidonyl-CoA; Coenzyme A; DG(15:0/20:4(5Z,8Z,11Z,14Z)/0:0); Dihydroxyacetone phosphate; Glycerol 3-phosphate; Hydrogen Ion; LPA(15:0/0:0); NAD; NADH; PA(15:0/20:4(5Z,8Z,11Z,14Z)); Pentadecanoyl-CoA; Phosphate; TG(15:0/20:4(5Z,8Z,11Z,14Z)/20:4(5Z,8Z,11Z,14Z)); Water

Reactions and transport
1. NADH + Dihydroxyacetone phosphate + Hydrogen Ion => NAD + Glycerol 3-phosphate; catalysed by Glycerol-3-phosphate dehydrogenase [NAD(+)], cytoplasmic (Gpdh)
2. Pentadecanoyl-CoA + Glycerol 3-phosphate => Coenzyme A + LPA(15:0/0:0); catalysed by BcDNA.GH07066 (mino)
3. Transport: LPA(15:0/0:0) [Mitochondrial Outer Membrane] => LPA(15:0/0:0) [Endoplasmic Reticulum Membrane]
4. Arachidonyl-CoA + LPA(15:0/0:0) => Coenzyme A + PA(15:0/20:4(5Z,8Z,11Z,14Z)); catalysed by 1-acyl-sn-glycerol-3-phosphate acyltransferase (Agpat1)
5. Water + PA(15:0/20:4(5Z,8Z,11Z,14Z)) => DG(15:0/20:4(5Z,8Z,11Z,14Z)/0:0) + Phosphate; catalysed by Phosphatidate phosphatase (wun)
6. DG(15:0/20:4(5Z,8Z,11Z,14Z)/0:0) + Arachidonyl-CoA => Coenzyme A + TG(15:0/20:4(5Z,8Z,11Z,14Z)/20:4(5Z,8Z,11Z,14Z)); catalysed by O-acyltransferase (CG8112)

Linked pathways
Glycolysis via Dihydroxyacetone phosphate